Histidine metabolism in Sulfolobus islandicus (strain L.D.8.5 / Lassen #2)
Subsystem of Path2Models BMID000000140850, a genome-scale metabolic model of Sulfolobus islandicus (strain L.D.8.5 / Lassen #2). It holds 11 reactions and 19 genes.
The model assigns no subsystems; reactions are grouped by the KEGG pathway of their KEGG reaction, so a group may be only a fragment of its pathway. Arrows are two-way because the pipeline did not curate directions.

reaction | equation | compartment | EC | gene rule | PMID
MNXR55088_i: 1-(5-phospho-D-ribosyl)-ATP:diphosphate phospho-alpha-D-ribosyl-transferase | ATP + 5-phosphoribosyl diphosphate ⇌ diphosphate(3-) + 1-(5-phospho-D-ribosyl)-ATP | intracellular | 2.4.2.17 | LD85_1746 or MetaCyc_GHS5_1736_MONOMER | -
MNXR4426_i: Phosphoribosyl-ATP pyrophosphohydrolase | H(+) + diphosphate(3-) + 1-(5-phosphoribosyl)-5'-AMP ⇌ 1-(5-phospho-D-ribosyl)-ATP + H2O | intracellular | 3.6.1.31 | LD85_1741 or MetaCyc_GHS5_1731_MONOMER | -
MNXR31722_i: 5-Amino-2-oxopentanoate:2-oxoglutarate aminotransferase | 3-(imidazol-4-yl)-2-oxopropyl phosphate(2-) + L-glutamate ⇌ L-histidinol phosphate(1-) + 2-oxoglutarate | intracellular | 2.6.1.9 | LD85_1747 or LD85_1914 or MetaCyc_GHS5_1737_MONOMER | -
MNXR2969_i: L-Histidinol-phosphate phosphohydrolase | L-histidinol(1+) + phosphate ⇌ L-histidinol phosphate(1-) + H2O | intracellular | 3.1.3.15 | MetaCyc_GHS5_1734_MONOMER | -
MNXR3090_i: D-erythro-1-(Imidazol-4-yl)glycerol 3-phosphate hydro-lyase | 3-(imidazol-4-yl)-2-oxopropyl phosphate(2-) + H2O ⇌ D-erythro-1-(imidazol-4-yl)glycerol 3-phosphate(2-) | intracellular | 4.2.1.19 | LD85_1744 or MetaCyc_GHS5_1734_MONOMER | -
MNXR31741_i: R04558 | H(+) + D-erythro-1-(imidazol-4-yl)glycerol 3-phosphate(2-) + 5-amino-1-(5-phospho-D-ribosyl)imidazole-4-carboxamide(2-) + L-glutamate ⇌ 5-[(5-phospho-1-deoxy-D-ribulos-1-ylimino)methylamino]-1-(5-phospho-D-ribosyl)imidazole-4-carboxamide + L-glutamine zwitterion | intracellular | 2.4.2.-, 4.1.3.- | LD85_1743 or LD85_1740 or MetaCyc_GHS5_1733_MONOMER | -
MNXR4439_i: N-(5'-Phospho-D-ribosylformimino)-5-amino-1- (5''-phospho-D-ribosyl)-4-imidazolecarboxamide ketol-isomerase | 1-(5-phospho-D-ribosyl)-5-[(5-phospho-D-ribosylamino)methylideneamino]imidazole-4-carboxamide(4-) ⇌ 5-[(5-phospho-1-deoxy-D-ribulos-1-ylimino)methylamino]-1-(5-phospho-D-ribosyl)imidazole-4-carboxamide | intracellular | 5.3.1.16 | LD85_1745 or MetaCyc_GHS5_1735_MONOMER | -
MNXR4424_i: 1-(5-phospho-D-ribosyl)-AMP 1,6-hydrolase | 1-(5-phospho-D-ribosyl)-5-[(5-phospho-D-ribosylamino)methylideneamino]imidazole-4-carboxamide(4-) ⇌ 1-(5-phosphoribosyl)-5'-AMP + H2O | intracellular | 3.5.4.19 | LD85_1739 or MetaCyc_GHS5_1729_MONOMER | -
MNXR3098_i: Imidazole acetaldehyde:NAD+ oxidoreductase | 2 H(+) + NADH(2-) + imidazole-4-acetate ⇌ imidazole-4-acetaldehyde + H2O + NAD(+) | intracellular | 1.2.1.3 | LD85_2520 | -
MNXR59227_i: L-histidinal:NAD+ oxidoreductase | H2O + L-histidinal + NAD(+) ⇌ 2 H(+) + NADH(2-) + L-histidine zwitterion | intracellular | 1.1.1.23 | LD85_1742 or MetaCyc_GHS5_1732_MONOMER | -
MNXR58251_i: L-Histidinol:NAD+ oxidoreductase | H(+) + NADH(2-) + L-histidinal ⇌ L-histidinol(1+) + NAD(+) | intracellular | 1.1.1.23 | LD85_1742 or MetaCyc_GHS5_1732_MONOMER | -

Genes: LD85_2520, LD85_1746, MetaCyc_GHS5_1736_MONOMER, LD85_1742, MetaCyc_GHS5_1732_MONOMER, LD85_1747, LD85_1914, MetaCyc_GHS5_1737_MONOMER, LD85_1744, MetaCyc_GHS5_1734_MONOMER, LD85_1745, MetaCyc_GHS5_1735_MONOMER, LD85_1739, MetaCyc_GHS5_1729_MONOMER, LD85_1741, MetaCyc_GHS5_1731_MONOMER, LD85_1743, LD85_1740, MetaCyc_GHS5_1733_MONOMER